# Cardiolipin Biosynthesis CL(i-12:0/a-25:0/i-16:0/i-20:0) (SMP0050931, PW051839)

Organism: Homo sapiens
Category: Disease

## Summary
Cardiolipin (CL) is an important component of the inner mitochondrial membrane where it constitutes about 20% of the total lipid composition. It is essential for the optimal function of numerous enzymes that are involved in mitochondrial energy metabolism. (Wikipedia) Cardiolipin biosynthesis occurs mainly in the mitochondria, but there also exists an alternative synthesis route for CDP-diacylglycerol that takes place in the endoplasmic reticulum. This second route may supplement this pathway. All membrane-localized enzymes are coloured dark green in the image. First, dihydroxyacetone phosphate (or glycerone phosphate) from glycolysis is used by the cytosolic enzyme glycerol-3-phosphate dehydrogenase [NAD(+)] to synthesize sn-glycerol 3-phosphate. Second, the mitochondrial outer membrane enzyme glycerol-3-phosphate acyltransferase esterifies an acyl-group to the sn-1 position of sn-glycerol 3-phosphate to form 1-acyl-sn-glycerol 3-phosphate (lysophosphatidic acid or LPA). Third, the enzyme 1-acyl-sn-glycerol-3-phosphate acyltransferase converts LPA into phosphatidic acid (PA or 1,2-diacyl-sn-glycerol 3-phosphate) by esterifying an acyl-group to the sn-2 position of the glycerol backbone. PA is then transferred to the inner mitochondrial membrane to continue cardiolipin synthesis. Fourth, magnesium-dependent phosphatidate cytidylyltransferase catalyzes the conversion of PA into CDP-diacylglycerol. Fifth, CDP-diacylglycerol--glycerol-3-phosphate 3-phosphatidyltransferase synthesizes phosphatidylglycerophosphate (PGP). Sixth, phosphatidylglycerophosphatase and protein-tyrosine phosphatase dephosphorylates PGP to form phosphatidylglycerol (PG). Last, cardiolipin synthase catalyzes the synthesis of cardiolipin by transferring a phosphatidyl group from a second CDP-diacylglycerol to PG. It requires a divalent metal cation cofactor. Newly synthesized cardiolipins undergo remodeling, a process carried out by the enzyme tafazzin. A mutated tafazzin gene disrupts this post-synthetic remodeling and causes Barth syndrome (BTHS), an X-linked human disease (PMID: 16973164). BTHS patients seem to lack acyl specificity and consequently, many potential cardiolipin species can exist (PMID: 16226238).

## Reactions and transport
1. NADH + Dihydroxyacetone phosphate + Hydrogen Ion => NAD + Glycerol 3-phosphate; catalyst: Glycerol-3-phosphate dehydrogenase [NAD(+)], cytoplasmic (GPD1)
2. Isododecanoyl-CoA + Glycerol 3-phosphate => Coenzyme A + LPA(i-12:0/0:0); catalyst: Glycerol-3-phosphate acyltransferase 1, mitochondrial (GPAM)
3. LPA(i-12:0/0:0) + Anteisopentacosanoyl-CoA => Coenzyme A + PA(i-12:0/a-25:0); catalyst: 1-acyl-sn-glycerol-3-phosphate acyltransferase epsilon (AGPAT5)
4. PA(i-12:0/a-25:0) + Cytidine triphosphate => CDP-DG(i-12:0/a-25:0) + Pyrophosphate; catalyst: Phosphatidate cytidylyltransferase 2 (CDS2); EC 2.7.7.41
5. CDP-DG(i-12:0/a-25:0) + Glycerol 3-phosphate => Cytidine monophosphate + PGP(i-12:0/a-25:0); catalyst: CDP-diacylglycerol--glycerol-3-phosphate 3-phosphatidyltransferase, mitochondrial (PGS1); EC 2.7.8.5
6. Water + PGP(i-12:0/a-25:0) => PG(i-12:0/a-25:0) + Phosphate; catalyst: Phosphatidylglycerophosphatase and protein-tyrosine phosphatase 1 (PTPMT1)
7. PG(i-12:0/a-25:0) + CDP-DG(i-16:0/i-20:0) => Cytidine monophosphate + CL(i-12:0/a-25:0/i-16:0/i-20:0); catalyst: Cardiolipin synthase (CRLS1)

## Linked pathways
Glycolysis via Dihydroxyacetone phosphate

## Proteins
Phosphatidate cytidylyltransferase 2 (CDS2, O95674); Cardiolipin synthase (CRLS1, Q9UJA2); CDP-diacylglycerol--glycerol-3-phosphate 3-phosphatidyltransferase, mitochondrial (PGS1, Q32NB8); Glycerol-3-phosphate acyltransferase 1, mitochondrial (GPAM, Q9HCL2); Glycerol-3-phosphate dehydrogenase [NAD(+)], cytoplasmic (GPD1, P21695); Phosphatidylglycerophosphatase and protein-tyrosine phosphatase 1 (PTPMT1, Q8WUK0); 1-acyl-sn-glycerol-3-phosphate acyltransferase epsilon (AGPAT5, Q9NUQ2)

## Metabolites
Anteisopentacosanoyl-CoA; CDP-DG(i-12:0/a-25:0); CDP-DG(i-16:0/i-20:0); CL(i-12:0/a-25:0/i-16:0/i-20:0); Coenzyme A; Cytidine monophosphate; Cytidine triphosphate; Dihydroxyacetone phosphate; Glycerol 3-phosphate; Hydrogen Ion; Isododecanoyl-CoA; LPA(i-12:0/0:0); NAD; NADH; PA(i-12:0/a-25:0); PG(i-12:0/a-25:0); PGP(i-12:0/a-25:0); Phosphate; Pyrophosphate; Water

## References
PMID 16678169, PMID 21173190, PMID 22409430, PMID 18238778, PMID 16460752, PMID 24549054, PMID 7772607, PMID 14702039, PMID 17974005